AGORA2 Escherichia coli BL21: Fatty acid oxidation
Organism: Escherichia coli BL21
8 reactions and 7 genes.

- Acetyl-CoA + Butanoyl-CoA <=> 3-Oxohexanoyl-CoA + CoA in the cytosol. acetyl-CoA C-acyltransferase (butanoyl-CoA) (r) (EC 2.3.1.16), encoded by (SR36_RS19340 or SR36_RS11540 or SR36_RS10955) or (SR36_RS10955 or SR36_RS11540 or SR36_RS19340 or SR36_RS13870).
- Acetyl-CoA + Hexanoyl-CoA (n-C6:0CoA) <=> 3-Oxooctanoyl-CoA + CoA in the cytosol. acetyl-CoA C-acyltransferase (hexanoyl-CoA) (r) (EC 2.3.1.16), encoded by SR36_RS11540 or SR36_RS19340 or SR36_RS10955.
- Acetyl-CoA + Octanoyl-CoA (n-C8:0CoA) <=> 3-Oxodecanoyl-CoA + CoA in the cytosol. acetyl-CoA C-acyltransferase (octanoyl-CoA) (r) (EC 2.3.1.16), encoded by SR36_RS19340 or SR36_RS11540 or SR36_RS10955.
- Acetyl-CoA + Decanoyl-CoA (n-C10:0CoA) <=> 3-Oxododecanoyl-CoA + CoA in the cytosol. acetyl-CoA C-acyltransferase (decanoyl-CoA) (r) (EC 2.3.1.16), encoded by SR36_RS10955 or SR36_RS19340 or SR36_RS11540.
- Acetyl-CoA + Dodecanoyl-CoA (n-C12:0CoA) <=> 3-Oxotetradecanoyl-CoA + CoA in the cytosol. acetyl-CoA C-acyltransferase (dodecanoyl-CoA) (r) (EC 2.3.1.16), encoded by SR36_RS19340 or SR36_RS11540 or SR36_RS10955.
- Acetyl-CoA + Tetradecanoyl-CoA (n-C14:0CoA) <=> 3-oxopalmitoyl-CoA(4-) + CoA in the cytosol. acetyl-CoA C-acyltransferase (tetradecanoyl-CoA) (r) (EC 2.3.1.16), encoded by SR36_RS10955 or SR36_RS19340 or SR36_RS11540.
- acyl carrier protein + Acetyl-CoA <=> Acetyl-ACP + CoA in the cytosol. Acetyl Coenzyme A Acp Transacylase (EC 2.3.1.38), encoded by SR36_RS05590 and SR36_RS05610.
- acyl carrier protein + Malonyl-CoA <=> CoA + Malonyl-[acyl-carrier protein] in the cytosol. Malonyl Coenzyme A-Acp Transacylase (EC 2.3.1.85), encoded by SR36_RS05595.